C5-Branched dibasic acid metabolism - Streptomyces sp. TN58
KEGG pathway sttn00660
Organism: Streptomyces sp. TN58 (Prokaryotes > Bacteria > Actinomycetota > Streptomyces)
Derived from the reference map by orthology, which does not show that the pathway is active here.
Class: Metabolism > Carbohydrate metabolism

Isoleucine biosynthesis, pyruvate => 2-oxobutanoate (module M00535, partly present)
(1) Pyruvate => (R)-2-Methylmalate. Reaction R07399. No gene is listed for this step.
(2) (R)-2-Methylmalate <=> 2-Methylmaleate. (R)-2-Methylmalate <=> 2-Methylmaleate + H2O (R03896, EC 4.2.1.35). Catalysed by 3-isopropylmalate/(R)-2-methylmalate dehydratase large subunit: BSL84_04800, BSL84_23860; 3-isopropylmalate/(R)-2-methylmalate dehydratase small subunit: BSL84_23865.
(3) 2-Methylmaleate <=> D-erythro-3-Methylmalate. 2-Methylmaleate + H2O <=> D-erythro-3-Methylmalate (R03898, EC 4.2.1.35). Catalysed by 3-isopropylmalate/(R)-2-methylmalate dehydratase large subunit: BSL84_04800, BSL84_23860; 3-isopropylmalate/(R)-2-methylmalate dehydratase small subunit: BSL84_23865.
(4) D-erythro-3-Methylmalate <=> 2-Oxobutanoate. 2-Oxobutanoate + CO2 + NADH + H+ <=> D-erythro-3-Methylmalate + NAD+ (R00994, EC 1.1.1.85). Catalysed by 3-isopropylmalate dehydrogenase: BSL84_04805, BSL84_23710.

Further reactions
* Pyruvate => (S)-2-Acetolactate. (S)-2-Acetolactate + CO2 <=> 2 Pyruvate (R00226, EC 2.2.1.6). Catalysed by acetolactate synthase I/II/III large subunit: BSL84_11875, BSL84_20875, BSL84_23635; acetolactate synthase I/III small subunit: BSL84_23640.
* L-threo-3-Methylaspartate <=> L-Glutamate (R00262, EC 5.4.99.1). Catalysed by methylaspartate mutase sigma subunit: BSL84_27620; methylaspartate mutase epsilon subunit: BSL84_27615.
* Itaconate <=> Itaconyl-CoA. ATP + Itaconate + CoA <=> ADP + Orthophosphate + Itaconyl-CoA (R02404, EC 6.2.1.5). Catalysed by succinyl-CoA synthetase alpha subunit: BSL84_20450; succinyl-CoA synthetase beta subunit: BSL84_20445.
* Itaconyl-CoA <=> Itaconate. Succinyl-CoA + Itaconate <=> Succinate + Itaconyl-CoA (R02407, EC 2.8.3.-). Catalysed by itaconate CoA-transferase: BSL84_07400.
* (S)-2-Methylmalate <=> (3S)-Citramalyl-CoA. Succinyl-CoA + (S)-2-Methylmalate <=> Succinate + (3S)-Citramalyl-CoA (R03154, EC 2.8.3.22). Catalysed by itaconate CoA-transferase: BSL84_07400.
